Butanoate metabolism in Pseudomonas aeruginosa
Subsystem of Pseudomonas_aeruginosa_T6313_SEED_model (liaochen1988/Source_code_for_Pseudomonas_Metabolomics_Paper), a genome-scale metabolic model of Pseudomonas aeruginosa. It holds 3 reactions and 9 genes.
The model file names no subsystems; reactions are grouped by the subsystem or pathway that their identifiers have in BiGG, VMH, KEGG or MetaCyc, so a group may be only a fragment of its pathway.

1. R Butane 2 3 diol NAD oxidoreductase, EC 1.1.1.4
   NAD + BDOH <-> NADH + H+ + ACTN  (cytosol_0)
   Genes: fig|287.6629.peg.925

2. Acetoin racemase, EC 5.1.2.4
   ACTN <-> (S)-Acetoin  (cytosol_0)
   Genes: fig|287.6629.peg.749

3. Acetoacetate:CoA ligase (AMP-forming), EC 6.2.1.16
   ATP + CoA + Acetoacetate -> PPi + AMP + H+ + Acetoacetyl-CoA  (cytosol_0)
   Genes: fig|287.6629.peg.3581 or ((fig|287.6629.peg.4079 or fig|287.6629.peg.3322 or fig|287.6629.peg.1839 or fig|287.6629.peg.1223 or fig|287.6629.peg.1838) and fig|287.6629.peg.2873)

Genes: fig|287.6629.peg.925, fig|287.6629.peg.749, fig|287.6629.peg.3581, fig|287.6629.peg.4079, fig|287.6629.peg.3322, fig|287.6629.peg.1839, fig|287.6629.peg.1223, fig|287.6629.peg.1838, fig|287.6629.peg.2873